Sulfur relay system - Chlamydia trachomatis G/11074
KEGG pathway ctn04122
Organism: Chlamydia trachomatis G/11074 (Prokaryotes > Bacteria > Chlamydiota > Chlamydia)
Derived from the reference map by orthology, which does not show that the pathway is active here.
Class: Genetic Information Processing > Folding, sorting and degradation

Genes:
- G11074_01325: putative cysteine desulfurase [K04487; EC 2.8.1.7]
- G11074_03810: cysteine desulfurase [K04487; EC 2.8.1.7]
- mnmA (G11074_01470): tRNA-specific 2-thiouridylase MnmA [K00566; EC 2.8.1.13]
